AGORA2 Enterococcus faecalis T17: Phenylalanine metabolism
Organism: Enterococcus faecalis T17
11 reactions and 14 genes.

1. 3-deoxy-D-arabino-heptulosonate 7-phosphate synthetase (DDPA), EC 4.1.2.15
   D-Erythrose 4-phosphate + H2O + Phosphoenolpyruvate => 2-Dehydro-3-deoxy-D-arabino-heptonate 7-phosphate + phosphate  (cytosol)
   Genes: WMQ_RS10975 and unknown genes

2. 3-dehydroquinate synthase (DHQS), EC 4.2.3.4
   2-Dehydro-3-deoxy-D-arabino-heptonate 7-phosphate => 3-Dehydroquinate + phosphate  (cytosol)
   Genes: WMQ_RS10980

3. 3-dehydroquinate dehydratase, irreversible (DHQTi), EC 4.2.1.10
   3-Dehydroquinate => 3-Dehydroshikimate + H2O  (cytosol)
   Genes: WMQ_RS12045

4. shikimate dehydrogenase (SHK3Dr), EC 1.1.1.25
   3-Dehydroshikimate + H+ + NADPH <=> NADP+ + Shikimate  (cytosol)
   Genes: WMQ_RS10970

5. shikimate kinase (SHKK), EC 2.7.1.71
   ATP + Shikimate => ADP + H+ + Shikimate 5-phosphate  (cytosol)
   Genes: 1169292.3.1477_1.peg

6. 3-phosphoshikimate 1-carboxyvinyltransferase (PSCVT), EC 2.5.1.19
   Phosphoenolpyruvate + Shikimate 5-phosphate <=> 5-O-(1-Carboxyvinyl)-3-phosphoshikimate + phosphate  (cytosol)
   Genes: 1169292.3.1476.peg

7. chorismate synthase (CHORS), EC 4.2.3.5
   5-O-(1-Carboxyvinyl)-3-phosphoshikimate => chorismate + phosphate  (cytosol)
   Genes: 1169292.3.1474.peg

8. chorismate mutase (CHORM), EC 5.4.99.5
   chorismate => Prephenate  (cytosol)
   Genes: 1169292.3.250_10.peg or 1169292.3.2550_10.peg

9. L-arogenate:2-oxoglutarate aminotransferase (LARGNAT), EC 2.6.1.57
   L-Arogenate + Oxaloacetate <=> L-aspartate + Prephenate  (cytosol)
   Genes: 1169292.3.152_21.peg or 1169292.3.1663_18.peg or 1169292.3.2079_21.peg or 1169292.3.808_21.peg

10. prephenate dehydratase (PPNDH), EC 4.2.1.51
   H+ + Prephenate => CO2 + H2O + keto-phenylpyruvate  (cytosol)
   Genes: 1169292.3.1478_13.peg

11. Phenylalanine Transaminase (PHETA1), EC 2.6.1.1, 2.6.1.42, 2.6.1.5, 2.6.1.57, 2.6.1.58, 2.6.1.9
   2-Oxoglutarate + L-phenylalanine <=> L-glutamate + keto-phenylpyruvate  (cytosol)
   Genes: 1169292.3.152_21.peg or 1169292.3.1663_18.peg or 1169292.3.2079_21.peg or 1169292.3.808_21.peg